KBase model GCF_000238215.1: Lysine degradation
Organism: Tannerella forsythia 92A2
3 reactions and 2 genes.
The model file names no subsystems; reactions are grouped by the subsystem or pathway that their identifiers have in BiGG, VMH, KEGG or MetaCyc, so a group may be only a fragment of its pathway.

- 2-Oxo-6-aminocaproate → H2O + H+ + delta1-Piperideine-2-carboxylate in the cytosol. 6-Amino-2-oxohexanoate cyclation, no gene assigned.
- L-Lysine ⇌ L-beta-Lysine in the cytosol. L-Lysine 2,3-aminomutase (EC 5.4.3.2), encoded by BFO_RS07785.
- NADH + H+ + Crotonyl-CoA → NAD + Butyryl-CoA in the cytosol. Butanoyl-CoA:(acceptor) 2,3-oxidoreductase (EC 1.3.1.44, 1.3.8.1), encoded by BFO_RS06480.